# Cardiolipin Biosynthesis CL(15:0/15:0/i-17:0/22:0) (SMP0204592)

Organism: Homo sapiens
Category: Metabolite Pathway / Metabolic

## Description
Cardiolipin (CL) is an important component of the inner mitochondrial membrane where it constitutes about 20% of the total lipid composition. It is essential for the optimal function of numerous enzymes that are involved in mitochondrial energy metabolism (Wikipedia). Cardiolipin biosynthesis occurs mainly in the mitochondria, but there also exists an alternative synthesis route for CDP-diacylglycerol that takes place in the endoplasmic reticulum. This second route may supplement this pathway. All membrane-localized enzymes are coloured dark green in the image. First, dihydroxyacetone phosphate (or glycerone phosphate) from glycolysis is used by the cytosolic enzyme glycerol-3-phosphate dehydrogenase [NAD(+)] to synthesize sn-glycerol 3-phosphate. Second, the mitochondrial outer membrane enzyme glycerol-3-phosphate acyltransferase esterifies an acyl-group to the sn-1 position of sn-glycerol 3-phosphate to form 1-acyl-sn-glycerol 3-phosphate (lysophosphatidic acid or LPA). Third, the enzyme 1-acyl-sn-glycerol-3-phosphate acyltransferase converts LPA into phosphatidic acid (PA or 1,2-diacyl-sn-glycerol 3-phosphate) by esterifying an acyl-group to the sn-2 position of the glycerol backbone. PA is then transferred to the inner mitochondrial membrane to continue cardiolipin synthesis. Fourth, magnesium-dependent phosphatidate cytidylyltransferase catalyzes the conversion of PA into CDP-diacylglycerol. Fifth, CDP-diacylglycerol--glycerol-3-phosphate 3-phosphatidyltransferase synthesizes phosphatidylglycerophosphate (PGP). Sixth, phosphatidylglycerophosphatase and protein-tyrosine phosphatase dephosphorylates PGP to form phosphatidylglycerol (PG). Last, cardiolipin synthase catalyzes the synthesis of cardiolipin by transferring a phosphatidyl group from a second CDP-diacylglycerol to PG. It requires a divalent metal cation cofactor.

## References
PMID 16678169, PMID 21173190, PMID 22409430, PMID 18238778, PMID 16460752, PMID 24549054, PMID 7772607, PMID 14702039, PMID 17974005